Pyruvate metabolism in an organism that the file does not name
Subsystem of OptFlux repository model iSS884, a genome-scale metabolic model of an organism that the file does not name. It holds 34 reactions and 52 genes.

1. (R)-S-Lactoylglutathione hydrolase (r705)
   H2O_H2O + (R)-S-Lactoylglutathione_C13H21N3O8S => Glutathione_C10H17N3O6S + (R)-Lactate_C3H6O3  (cytosol)
   Genes: PICST_31656

2. (R)-S-Lactoylglutathione methylglyoxal-lyase (isomerizing) (r964)
   (R)-S-Lactoylglutathione_C13H21N3O8S <=> Glutathione_C10H17N3O6S + Methylglyoxal_C3H4O2  (cytosol)
   Genes: PICST_64811

3. Lactaldehyde:NAD+ 1-oxidoreductase (r43)
   Methylglyoxal_C3H4O2 + H+_H + NADH_C21H29N7O14P2 => NAD+_C21H28N7O14P2 + Lactaldehyde_C3H6O2  (cytosol)
   Genes: ((PICST_48452 or PICST_31015) or PICST_63050) or PICST_88249

4. (S)-malate:NAD+ oxidoreductase (decarboxylating) (r72)
   (S)-Malate_C4H6O5 + NAD+_C21H28N7O14P2 <=> Pyruvate_C3H4O3 + CO2_CO2 + H+_H + NADH_C21H29N7O14P2  (cytosol)

5. Acetyl-CoA:carbon-dioxide ligase (ADP-forming) (r1076)
   Acetyl-CoA_C23H38N7O17P3S + ATP_C10H16N5O13P3 + CO2_CO2 => Malonyl-CoA_C24H38N7O19P3S + Orthophosphate_H3PO4 + ADP_C10H15N5O10P2  (cytosol)

6. Pyruvate:carbon-dioxide ligase (ADP-forming) (r1075)
   Pyruvate_C3H4O3 + ATP_C10H16N5O13P3 + CO2_CO2 => Orthophosphate_H3PO4 + Oxaloacetate_C4H4O5 + ADP_C10H15N5O10P2  (cytosol)
   Genes: PICST_90975

7. (S)-malate:NAD+ oxidoreductase (r71)
   (S)-Malate_C4H6O5 + NAD+_C21H28N7O14P2 <=> Oxaloacetate_C4H4O5 + H+_H + NADH_C21H29N7O14P2  (cytosol)
   Genes: (PICST_40132 or PICST_66451) or PICST_78343

8. Ethanol:NAD+ oxidoreductase (r10)
   Ethanol_C2H6O + NAD+_C21H28N7O14P2 <=> Acetaldehyde_C2H4O + H+_H + NADH_C21H29N7O14P2  (cytosol)
   Genes: PICST_31312 or PICST_45137

9. Acetaldehyde:NAD+ oxidoreductase (r162)
   Acetaldehyde_C2H4O + H2O_H2O + NAD+_C21H28N7O14P2 => Acetate_C2H4O2 + H+_H + NADH_C21H29N7O14P2  (cytosol)
   Genes: PICST_29563

10. Acetate:CoA ligase (AMP-forming) (r1037)
   Acetate_C2H4O2 + ATP_C10H16N5O13P3 + CoA_C21H36N7O16P3S => AMP_C10H14N5O7P + Diphosphate_P2H4O7 + Acetyl-CoA_C23H38N7O17P3S  (cytosol)
   Genes: PICST_79135 and PICST_89873

11. Acetyl-CoA hydrolase (r694)
   H2O_H2O + Acetyl-CoA_C23H38N7O17P3S => Acetate_C2H4O2 + CoA_C21H36N7O16P3S  (cytosol)
   Genes: PICST_78208

12. Acetyl-CoA:acetyl-CoA C-acetyltransferase (r418)
   Acetoacetyl-CoA_C25H40N7O18P3S + CoA_C21H36N7O16P3S => 2 Acetyl-CoA_C23H38N7O17P3S  (cytosol)
   Genes: (PICST_55180 or PICST_67034) or PICST_79854

13. acetyl-CoA:glyoxylate C-acetyltransferase (thioester-hydrolysing, (r431)
   H2O_H2O + Glyoxylate_C2H2O3 + Acetyl-CoA_C23H38N7O17P3S => (S)-Malate_C4H6O5 + CoA_C21H36N7O16P3S  (cytosol)
   Genes: PICST_90814

14. acetyl-CoA:3-methyl-2-oxobutanoate C-acetyltransferase (r428)
   H2O_H2O + 3-Methyl-2-oxobutanoic acid_C5H8O3 + Acetyl-CoA_C23H38N7O17P3S => CoA_C21H36N7O16P3S + (2S)-2-Isopropylmalate_C7H12O5  (cytosol)
   Genes: PICST_68770 or PICST_89189

15. (R)-Lactate:ferricytochrome-c 2-oxidoreductase (r101)
   2 Ferricytochrome c + (R)-Lactate_C3H6O3 <=> Pyruvate_C3H4O3 + 2 Ferrocytochrome c + 2 H+_H  (cytosol)
   Genes: (PICST_53263 or PICST_80729) or PICST_52647

16. Ethanol:NAD+ oxidoreductase (r9)
   NADP+_C21H29N7O17P3 + Ethanol_C2H6O <=> Acetaldehyde_C2H4O + NADPH_C21H30N7O17P3 + H+_H  (cytosol)
   Genes: (((((PICST_31312 or PICST_45137) or PICST_29079) or PICST_31312) or PICST_34588) or PICST_45137) or PICST_88760

17. 2-oxo-acid carboxy-lyase (aldehyde-forming) (r849)
   Pyruvate_C3H4O3 <=> Acetaldehyde_C2H4O + CO2_CO2  (cytosol)
   Genes: (PICST_62095 or PICST_64926) or PICST_86443

18. ATP:oxaloacetate carboxy-lyase (r864)
   Oxaloacetate_C4H4O5 + ATP_C10H16N5O13P3 => Phosphoenolpyruvate_C3H5O6P + ADP_C10H15N5O10P2 + CO2_CO2  (cytosol)
   Genes: PICST_71471

19. (S)-Lactate:ferricytochrome-c 2-oxidoreductase (r98)
   (R)-Lactate_C3H6O3 [cytosol] + 2 Ferricytochrome c_C42H44FeN8O8S2R4 [mitochondria] => Pyruvate_C3H4O3 [cytosol] + 2 H+_H [cytosol] + 2 Ferrocytochrome c_C42H44FeN8O8S2R4 [mitochondria]
   Genes: PICST_53263 or PICST_80729

20. (S)-malate:NAD+ oxidoreductase (decarboxylating) (r73)
   (S)-Malate_C4H6O5 + NAD+_C21H28N7O14P2 => H+_H + NADH_C21H29N7O14P2 + CO2_CO2 + Pyruvate_C3H4O3  (mitochondria)
   Genes: PICST_89732

21. pyruvate:thiamin diphosphate acetaldehydetransferase (r176)
   Thiamin diphosphate_C12H19N4O7P2S + Pyruvate_C3H4O3 => 2-(alpha-Hydroxyethyl)thiamine diphosphate_C14H23N4O8P2S + CO2_CO2  (mitochondria)
   Genes: PICST_64926 or PICST_86443

22. pyruvate dehydrogenase (acetyl-transferring) (r177)
   2-(alpha-Hydroxyethyl)thiamine diphosphate_C14H23N4O8P2S + Enzyme N6-(lipoyl)lysine_C8H14NOS2R => Thiamin diphosphate_C12H19N4O7P2S + [Dihydrolipoyllysine-residue acetyltransferase] S-acetyldihydrolipoyllysine_C10H18NO2S2R  (mitochondria)
   Genes: PICST_68238 and PICST_80322

23. acetyl-CoA:enzyme N6-(dihydrolipoyl)lysine S-acetyltransferase (r342)
   [Dihydrolipoyllysine-residue acetyltransferase] S-acetyldihydrolipoyllysine_C10H18NO2S2R + CoA_C21H36N7O16P3S => Acetyl-CoA_C23H38N7O17P3S + Enzyme N6-(dihydrolipoyl)lysine_C8H16NOS2R  (mitochondria)
   Genes: PICST_82614

24. Acetyl-CoA:carbon-dioxide ligase (ADP-forming) (r1077)
   CO2_CO2 + Acetyl-CoA_C23H38N7O17P3S + ATP_C10H16N5O13P3 => Malonyl-CoA_C24H38N7O19P3S + ADP_C10H15N5O10P2 + Orthophosphate_H3PO4  (mitochondria)
   Genes: PICST_81158

25. acetyl-CoA:2-oxoglutarate C-acetyltransferase (r429)
   2-Oxoglutarate_C5H6O5 + H2O_H2O + Acetyl-CoA_C23H38N7O17P3S => Homocitrate_C7H10O7 + CoA_C21H36N7O16P3S  (mitochondria)
   Genes: PICST_28701 and PICST_89386

26. pyruvate:pyruvate acetaldehydetransferase (decarboxylating); (r330)
   2 Pyruvate_C3H4O3 => 2-Acetolactate_C5H8O4 + CO2_CO2  (mitochondria)
   Genes: PICST_44973 and PICST_80460

27. pyruvate:pyruvate acetaldehydetransferase (decarboxylating); (r331)
   2 Pyruvate_C3H4O3 => 2-Acetolactate_C5H8O4 + CO2_CO2  (mitochondria)
   Genes: PICST_44973 and PICST_80460

28. Ethanol:NAD+ oxidoreductase (r11)
   Ethanol_C2H6O + NAD+_C21H28N7O14P2 <=> H+_H + Acetaldehyde_C2H4O + NADH_C21H29N7O14P2  (mitochondria)
   Genes: ((PICST_27980 and PICST_29252) and PICST_67803) and PICST_68558

29. Acetaldehyde:NAD+ oxidoreductase (r163)
   Acetaldehyde_C2H4O + H2O_H2O + NAD+_C21H28N7O14P2 => H+_H + NADH_C21H29N7O14P2 + Acetate_C2H4O2  (mitochondria)
   Genes: PICST_28221 or PICST_63844

30. (S)-Lactate:ferricytochrome-c 2-oxidoreductase (r99)
   (S)-Lactate_C3H6O3 + 2 Ferricytochrome c_C42H44FeN8O8S2R4 => 2 H+_H + Pyruvate_C3H4O3 + 2 Ferrocytochrome c_C42H44FeN8O8S2R4  (mitochondria)
   Genes: (PICST_89565 or PICST_31583) or PICST_86747

31. (S)-Lactate:ferricytochrome-c 2-oxidoreductase (r97)
   (S)-Lactate_C3H6O3 [cytosol] + 2 Ferricytochrome c_C42H44FeN8O8S2R4 [mitochondria] => Pyruvate_C3H4O3 [cytosol] + 2 H+_H [cytosol] + 2 Ferrocytochrome c_C42H44FeN8O8S2R4 [mitochondria]
   Genes: (PICST_53263 or PICST_80729) or PICST_52647

32. (S)-Lactate:ferricytochrome-c 2-oxidoreductase (r100)
   (R)-Lactate_C3H6O3 + 2 Ferricytochrome c_C42H44FeN8O8S2R4 => 2 H+_H + Pyruvate_C3H4O3 + 2 Ferrocytochrome c_C42H44FeN8O8S2R4  (mitochondria)
   Genes: (PICST_89565 or PICST_31583) or PICST_52647

33. Acetyl-CoA:acetyl-CoA C-acetyltransferase (r419)
   CoA_C21H36N7O16P3S + Acetoacetyl-CoA_C25H40N7O18P3S => 2 Acetyl-CoA_C23H38N7O17P3S  (peroxisome)
   Genes: PICST_31707

34. acetyl-CoA:glyoxylate C-acetyltransferase (thioester-hydrolysing, (r432)
   Glyoxylate_C2H2O3 + H2O_H2O + Acetyl-CoA_C23H38N7O17P3S => CoA_C21H36N7O16P3S + (S)-Malate_C4H6O5  (peroxisome)
   Genes: PICST_53620